Cardiolipin Biosynthesis CL(18:0/20:5(5Z,8Z,11Z,14Z,17Z)/20:3(11Z,14Z,17Z)/22:6(4Z,7Z,10Z,13Z,16Z,19Z)) (SMP0251513)

Organism: Homo sapiens
Category: Metabolite Pathway / Metabolic

Summary
Cardiolipin (CL) is an important component of the inner mitochondrial membrane where it constitutes about 20% of the total lipid composition. It is essential for the optimal function of numerous enzymes that are involved in mitochondrial energy metabolism (Wikipedia). Cardiolipin biosynthesis occurs mainly in the mitochondria, but there also exists an alternative synthesis route for CDP-diacylglycerol that takes place in the endoplasmic reticulum. This second route may supplement this pathway. All membrane-localized enzymes are coloured dark green in the image. First, dihydroxyacetone phosphate (or glycerone phosphate) from glycolysis is used by the cytosolic enzyme glycerol-3-phosphate dehydrogenase [NAD(+)] to synthesize sn-glycerol 3-phosphate. Second, the mitochondrial outer membrane enzyme glycerol-3-phosphate acyltransferase esterifies an acyl-group to the sn-1 position of sn-glycerol 3-phosphate to form 1-acyl-sn-glycerol 3-phosphate (lysophosphatidic acid or LPA). Third, the enzyme 1-acyl-sn-glycerol-3-phosphate acyltransferase converts LPA into phosphatidic acid (PA or 1,2-diacyl-sn-glycerol 3-phosphate) by esterifying an acyl-group to the sn-2 position of the glycerol backbone. PA is then transferred to the inner mitochondrial membrane to continue cardiolipin synthesis. Fourth, magnesium-dependent phosphatidate cytidylyltransferase catalyzes the conversion of PA into CDP-diacylglycerol. Fifth, CDP-diacylglycerol--glycerol-3-phosphate 3-phosphatidyltransferase synthesizes phosphatidylglycerophosphate (PGP). Sixth, phosphatidylglycerophosphatase and protein-tyrosine phosphatase dephosphorylates PGP to form phosphatidylglycerol (PG). Last, cardiolipin synthase catalyzes the synthesis of cardiolipin by transferring a phosphatidyl group from a second CDP-diacylglycerol to PG. It requires a divalent metal cation cofactor.

Reactions among these elements
1. Dihydroxyacetone phosphate + NADH => Glycerol 3-phosphate + NAD; enzyme: Glycerol-3-phosphate dehydrogenase [NAD(+)], cytoplasmic (GPD1)
2. CDP-DG(18:0/20:5(5Z,8Z,11Z,14Z,17Z)) + Glycerol 3-phosphate => PGP(18:0/20:5(5Z,8Z,11Z,14Z,17Z)) + Cytidine monophosphate; enzyme: CDP-diacylglycerol--glycerol-3-phosphate 3-phosphatidyltransferase, mitochondrial
3. LysoPA(18:0/0:0) + Eicosapentaenoyl-CoA => Coenzyme A + PA(18:0/20:5(5Z,8Z,11Z,14Z,17Z)); enzyme: 1-Acyl-sn-glycerol-3-phosphate acyltransferase epsilon

Proteins
Glycerol-3-phosphate dehydrogenase [NAD(+)], cytoplasmic (GPD1, P21695); 1-Acyl-sn-glycerol-3-phosphate acyltransferase epsilon (AGPAT5, Q9NUQ2); Phosphatidate cytidylyltransferase 2 (CDS2, O95674); CDP-diacylglycerol--glycerol-3-phosphate 3-phosphatidyltransferase, mitochondrial (PGS1, Q32NB8); Phosphatidylglycerophosphatase and protein-tyrosine phosphatase 1 (PTPMT1, Q8WUK0); Cardiolipin synthase (CRLS1, Q9UJA2); Glycerol-3-phosphate acyltransferase

Genes in the diagram
GPAM

Metabolites
CDP-DG(18:0/20:5(5Z,8Z,11Z,14Z,17Z)); Coenzyme A; Cytidine monophosphate; Cytidine triphosphate; Dihydroxyacetone phosphate; Eicosapentaenoyl-CoA; Glycerol 3-phosphate; Heptadecanoyl-CoA; Hydrogen Ion; LysoPA(18:0/0:0); NAD; NADH; PA(18:0/20:5(5Z,8Z,11Z,14Z,17Z)); PG(16:0/16:0); PGP(18:0/20:5(5Z,8Z,11Z,14Z,17Z)); Phosphate; Pyrophosphate; Water

References
PMID 16678169, PMID 21173190, PMID 22409430, PMID 18238778, PMID 16460752, PMID 24549054, PMID 7772607, PMID 14702039, PMID 17974005